# Cardiolipin Biosynthesis CL(i-12:0/a-21:0/i-16:0/i-24:0) (SMP0050610, PW051518)

Organism: Homo sapiens
Category: Disease

## Description
Cardiolipin (CL) is an important component of the inner mitochondrial membrane where it constitutes about 20% of the total lipid composition. It is essential for the optimal function of numerous enzymes that are involved in mitochondrial energy metabolism. (Wikipedia) Cardiolipin biosynthesis occurs mainly in the mitochondria, but there also exists an alternative synthesis route for CDP-diacylglycerol that takes place in the endoplasmic reticulum. This second route may supplement this pathway. All membrane-localized enzymes are coloured dark green in the image. First, dihydroxyacetone phosphate (or glycerone phosphate) from glycolysis is used by the cytosolic enzyme glycerol-3-phosphate dehydrogenase [NAD(+)] to synthesize sn-glycerol 3-phosphate. Second, the mitochondrial outer membrane enzyme glycerol-3-phosphate acyltransferase esterifies an acyl-group to the sn-1 position of sn-glycerol 3-phosphate to form 1-acyl-sn-glycerol 3-phosphate (lysophosphatidic acid or LPA). Third, the enzyme 1-acyl-sn-glycerol-3-phosphate acyltransferase converts LPA into phosphatidic acid (PA or 1,2-diacyl-sn-glycerol 3-phosphate) by esterifying an acyl-group to the sn-2 position of the glycerol backbone. PA is then transferred to the inner mitochondrial membrane to continue cardiolipin synthesis. Fourth, magnesium-dependent phosphatidate cytidylyltransferase catalyzes the conversion of PA into CDP-diacylglycerol. Fifth, CDP-diacylglycerol--glycerol-3-phosphate 3-phosphatidyltransferase synthesizes phosphatidylglycerophosphate (PGP). Sixth, phosphatidylglycerophosphatase and protein-tyrosine phosphatase dephosphorylates PGP to form phosphatidylglycerol (PG). Last, cardiolipin synthase catalyzes the synthesis of cardiolipin by transferring a phosphatidyl group from a second CDP-diacylglycerol to PG. It requires a divalent metal cation cofactor. Newly synthesized cardiolipins undergo remodeling, a process carried out by the enzyme tafazzin. A mutated tafazzin gene disrupts this post-synthetic remodeling and causes Barth syndrome (BTHS), an X-linked human disease (PMID: 16973164). BTHS patients seem to lack acyl specificity and consequently, many potential cardiolipin species can exist (PMID: 16226238).

## Reactions and transport
1. NADH + Dihydroxyacetone phosphate + Hydrogen Ion => NAD + Glycerol 3-phosphate; enzyme: Glycerol-3-phosphate dehydrogenase [NAD(+)], cytoplasmic (GPD1)
2. Isododecanoyl-CoA + Glycerol 3-phosphate => Coenzyme A + LPA(i-12:0/0:0); enzyme: Glycerol-3-phosphate acyltransferase 1, mitochondrial (GPAM)
3. LPA(i-12:0/0:0) + Anteisoheneicosanoyl-CoA => Coenzyme A + PA(i-12:0/a-21:0); enzyme: 1-acyl-sn-glycerol-3-phosphate acyltransferase epsilon (AGPAT5)
4. Cytidine triphosphate + PA(i-12:0/a-21:0) => CDP-DG(i-12:0/a-21:0) + Pyrophosphate; enzyme: Phosphatidate cytidylyltransferase 2 (CDS2); EC 2.7.7.41
5. CDP-DG(i-12:0/a-21:0) + Glycerol 3-phosphate => Cytidine monophosphate + PGP(i-12:0/a-21:0); enzyme: CDP-diacylglycerol--glycerol-3-phosphate 3-phosphatidyltransferase, mitochondrial (PGS1); EC 2.7.8.5
6. Water + PGP(i-12:0/a-21:0) => Phosphate + PG(i-12:0/a-21:0); enzyme: Phosphatidylglycerophosphatase and protein-tyrosine phosphatase 1 (PTPMT1)
7. CDP-DG(i-16:0/i-24:0) + PG(i-12:0/a-21:0) => Cytidine monophosphate + CL(i-12:0/a-21:0/i-16:0/i-24:0); enzyme: Cardiolipin synthase (CRLS1)

## Linked pathways
Glycolysis via Dihydroxyacetone phosphate

## Proteins
Phosphatidate cytidylyltransferase 2 (CDS2, O95674); Cardiolipin synthase (CRLS1, Q9UJA2); CDP-diacylglycerol--glycerol-3-phosphate 3-phosphatidyltransferase, mitochondrial (PGS1, Q32NB8); Glycerol-3-phosphate acyltransferase 1, mitochondrial (GPAM, Q9HCL2); Glycerol-3-phosphate dehydrogenase [NAD(+)], cytoplasmic (GPD1, P21695); Phosphatidylglycerophosphatase and protein-tyrosine phosphatase 1 (PTPMT1, Q8WUK0); 1-acyl-sn-glycerol-3-phosphate acyltransferase epsilon (AGPAT5, Q9NUQ2)

## Metabolites
Anteisoheneicosanoyl-CoA; CDP-DG(i-12:0/a-21:0); CDP-DG(i-16:0/i-24:0); CL(i-12:0/a-21:0/i-16:0/i-24:0); Coenzyme A; Cytidine monophosphate; Cytidine triphosphate; Dihydroxyacetone phosphate; Glycerol 3-phosphate; Hydrogen Ion; Isododecanoyl-CoA; LPA(i-12:0/0:0); NAD; NADH; PA(i-12:0/a-21:0); PG(i-12:0/a-21:0); PGP(i-12:0/a-21:0); Phosphate; Pyrophosphate; Water

## References
PMID 16678169, PMID 21173190, PMID 22409430, PMID 18238778, PMID 16460752, PMID 24549054, PMID 7772607, PMID 14702039, PMID 17974005